The Consensus Genome-Scale Metabolic Model of Yeast (tkn-tub/bioelectrodynamics): Glycerophospholipid metabolism (part 3 of 4)
Organism: Saccharomyces cerevisiae S288C
472 reactions and 32 genes.

218. MLCL (1-18:1, 2-16:1, 4-18:1):PC (1-16:1, 2-18:1) acyltransferase, mitochondrial membrane, EC 2.3.1.23
   monolysocardiolipin (1-18:1, 2-16:1, 4-18:1) + phosphatidylcholine (1-16:1, 2-18:1) <-> 1-acylglycerophosphocholine (16:1) + cardiolipin (1-18:1, 2-16:1, 3-18:1, 4-18:1)  (mitochondrial membrane)
   Genes: TAZ1

219. MLCL (1-16:0, 2-18:1, 4-18:1):PC (1-16:1, 2-16:1) acyltransferase, mitochondrial membrane, EC 2.3.1.23
   monolysocardiolipin (1-16:0, 2-18:1, 4-18:1) + phosphatidylcholine (1-16:1, 2-16:1) <-> cardiolipin (1-16:0, 2-18:1, 3-16:1, 4-18:1) + 1-acylglycerophosphocholine (16:1)  (mitochondrial membrane)
   Genes: TAZ1

220. MLCL (1-16:0, 2-18:1, 4-18:1):PC (1-16:0, 2-16:1) acyltransferase, mitochondrial membrane, EC 2.3.1.23
   monolysocardiolipin (1-16:0, 2-18:1, 4-18:1) + phosphatidylcholine (1-16:0, 2-16:1) <-> cardiolipin (1-16:0, 2-18:1, 3-16:1, 4-18:1) + 1-acylglycerophosphocholine (16:0)  (mitochondrial membrane)
   Genes: TAZ1

221. MLCL (1-16:0, 2-18:1, 4-18:1):PC (1-18:1, 2-16:1) acyltransferase, mitochondrial membrane, EC 2.3.1.23
   monolysocardiolipin (1-16:0, 2-18:1, 4-18:1) + phosphatidylcholine (1-18:1, 2-16:1) <-> cardiolipin (1-16:0, 2-18:1, 3-16:1, 4-18:1) + 1-acylglycerophosphocholine (18:1)  (mitochondrial membrane)
   Genes: TAZ1

222. MLCL (1-16:0, 2-18:1, 4-18:1):PC (1-18:1, 2-18:1) acyltransferase, mitochondrial membrane, EC 2.3.1.23
   monolysocardiolipin (1-16:0, 2-18:1, 4-18:1) + phosphatidylcholine (1-18:1, 2-18:1) <-> 1-acylglycerophosphocholine (18:1) + cardiolipin (1-16:0, 2-18:1, 3-18:1, 4-18:1)  (mitochondrial membrane)
   Genes: TAZ1

223. MLCL (1-16:1, 2-18:1, 4-18:1):PC (1-18:1, 2-18:1) acyltransferase, mitochondrial membrane, EC 2.3.1.23
   monolysocardiolipin (1-16:1, 2-18:1, 4-18:1) + phosphatidylcholine (1-18:1, 2-18:1) <-> 1-acylglycerophosphocholine (18:1) + cardiolipin (1-16:1, 2-18:1, 3-18:1, 4-18:1)  (mitochondrial membrane)
   Genes: TAZ1

224. lysoPC acyltransferase (1-18:1, 2-16:1), mitochondrial membrane
   1-acylglycerophosphocholine (18:1) + palmitoleoyl-CoA(4-) -> phosphatidylcholine (1-18:1, 2-16:1) + coenzyme A  (mitochondrial membrane)

225. lysoPC acyltransferase (1-18:1, 2-18:1), mitochondrial membrane
   1-acylglycerophosphocholine (18:1) + oleoyl-CoA -> phosphatidylcholine (1-18:1, 2-18:1) + coenzyme A  (mitochondrial membrane)

226. MLCL (1-16:1, 2-18:1, 4-18:1):PC (1-16:0, 2-18:1) acyltransferase, mitochondrial membrane, EC 2.3.1.23
   monolysocardiolipin (1-16:1, 2-18:1, 4-18:1) + phosphatidylcholine (1-16:0, 2-18:1) <-> 1-acylglycerophosphocholine (16:0) + cardiolipin (1-16:1, 2-18:1, 3-18:1, 4-18:1)  (mitochondrial membrane)
   Genes: TAZ1

227. MLCL (1-16:0, 2-18:1, 4-18:1):PC (1-16:0, 2-18:1) acyltransferase, mitochondrial membrane, EC 2.3.1.23
   monolysocardiolipin (1-16:0, 2-18:1, 4-18:1) + phosphatidylcholine (1-16:0, 2-18:1) <-> 1-acylglycerophosphocholine (16:0) + cardiolipin (1-16:0, 2-18:1, 3-18:1, 4-18:1)  (mitochondrial membrane)
   Genes: TAZ1

228. lysoPC acyltransferase (1-16:0, 2-16:1), mitochondrial membrane
   1-acylglycerophosphocholine (16:0) + palmitoleoyl-CoA(4-) -> phosphatidylcholine (1-16:0, 2-16:1) + coenzyme A  (mitochondrial membrane)

229. lysoPC acyltransferase (1-16:0, 2-18:1), mitochondrial membrane
   1-acylglycerophosphocholine (16:0) + oleoyl-CoA -> phosphatidylcholine (1-16:0, 2-18:1) + coenzyme A  (mitochondrial membrane)

230. MLCL (1-16:0, 2-18:1, 4-18:1):PC (1-16:1, 2-18:1) acyltransferase, mitochondrial membrane, EC 2.3.1.23
   monolysocardiolipin (1-16:0, 2-18:1, 4-18:1) + phosphatidylcholine (1-16:1, 2-18:1) <-> 1-acylglycerophosphocholine (16:1) + cardiolipin (1-16:0, 2-18:1, 3-18:1, 4-18:1)  (mitochondrial membrane)
   Genes: TAZ1

231. MLCL (1-16:1, 2-18:1, 4-18:1):PC (1-16:1, 2-18:1) acyltransferase, mitochondrial membrane, EC 2.3.1.23
   monolysocardiolipin (1-16:1, 2-18:1, 4-18:1) + phosphatidylcholine (1-16:1, 2-18:1) <-> 1-acylglycerophosphocholine (16:1) + cardiolipin (1-16:1, 2-18:1, 3-18:1, 4-18:1)  (mitochondrial membrane)
   Genes: TAZ1

232. lysoPC acyltransferase (1-16:1, 2-16:1), mitochondrial membrane
   1-acylglycerophosphocholine (16:1) + palmitoleoyl-CoA(4-) -> phosphatidylcholine (1-16:1, 2-16:1) + coenzyme A  (mitochondrial membrane)

233. lysoPC acyltransferase (1-16:1, 2-18:1), mitochondrial membrane
   1-acylglycerophosphocholine (16:1) + oleoyl-CoA -> phosphatidylcholine (1-16:1, 2-18:1) + coenzyme A  (mitochondrial membrane)

234. MLCL (1-16:1, 2-18:1, 4-18:1):PC (1-18:0, 2-18:1) acyltransferase, mitochondrial membrane, EC 2.3.1.23
   monolysocardiolipin (1-16:1, 2-18:1, 4-18:1) + phosphatidylcholine (1-18:0, 2-18:1) <-> 1-acylglycerophosphocholine (18:0) + cardiolipin (1-16:1, 2-18:1, 3-18:1, 4-18:1)  (mitochondrial membrane)
   Genes: TAZ1

235. MLCL (1-16:0, 2-18:1, 4-18:1):PC (1-18:0, 2-18:1) acyltransferase, mitochondrial membrane, EC 2.3.1.23
   monolysocardiolipin (1-16:0, 2-18:1, 4-18:1) + phosphatidylcholine (1-18:0, 2-18:1) <-> 1-acylglycerophosphocholine (18:0) + cardiolipin (1-16:0, 2-18:1, 3-18:1, 4-18:1)  (mitochondrial membrane)
   Genes: TAZ1

236. lysoPC acyltransferase (1-18:0, 2-16:1), mitochondrial membrane
   1-acylglycerophosphocholine (18:0) + palmitoleoyl-CoA(4-) -> phosphatidylcholine (1-18:0, 2-16:1) + coenzyme A  (mitochondrial membrane)

237. lysoPC acyltransferase (1-18:0, 2-18:1), mitochondrial membrane
   1-acylglycerophosphocholine (18:0) + oleoyl-CoA -> phosphatidylcholine (1-18:0, 2-18:1) + coenzyme A  (mitochondrial membrane)

238. CL (1-16:0, 2-16:1, 3-16:0, 4-16:1) phospholipase (3-position), mitochondrial membrane, EC 3.5.1.-
   H2O + cardiolipin (1-16:0, 2-16:1, 3-16:0, 4-16:1) -> H+ + palmitate + monolysocardiolipin (1-16:0, 2-16:1, 4-16:1)  (mitochondrial membrane)
   Genes: CLD1

239. CL synthase (1-16:1, 2-16:1, 3-16:0, 4-16:1), mitochondrial membrane, EC 2.7.8.41
   CDP-diacylglycerol (1-16:1, 2-16:1) + phosphatidylglycerol (1-16:0, 2-16:1) -> 2 H+ + CMP + cardiolipin (1-16:1, 2-16:1, 3-16:0, 4-16:1)  (mitochondrial membrane)
   Genes: CRD1
   Note: model.S(1588,1246) curated (PR #222)

240. CL synthase (1-18:0, 2-16:1, 3-16:0, 4-16:1), mitochondrial membrane, EC 2.7.8.41
   CDP-diacylglycerol (1-18:0, 2-16:1) + phosphatidylglycerol (1-16:0, 2-16:1) -> 2 H+ + CMP + cardiolipin (1-18:0, 2-16:1, 3-16:0, 4-16:1)  (mitochondrial membrane)
   Genes: CRD1
   Note: model.S(1588,1252) curated (PR #222)

241. CL (1-18:0, 2-16:1, 3-16:0, 4-16:1) phospholipase (1-position), mitochondrial membrane, EC 3.5.1.-
   H2O + cardiolipin (1-18:0, 2-16:1, 3-16:0, 4-16:1) -> H+ + monolysocardiolipin (2-16:1, 3-16:0, 4-16:1) + stearate  (mitochondrial membrane)
   Genes: CLD1

242. CL (1-18:0, 2-16:1, 3-16:0, 4-16:1) phospholipase (3-position), mitochondrial membrane, EC 3.5.1.-
   H2O + cardiolipin (1-18:0, 2-16:1, 3-16:0, 4-16:1) -> H+ + palmitate + monolysocardiolipin (1-18:0, 2-16:1, 4-16:1)  (mitochondrial membrane)
   Genes: CLD1

243. CL synthase (1-18:1, 2-16:1, 3-16:0, 4-16:1), mitochondrial membrane, EC 2.7.8.41
   CDP-diacylglycerol (1-18:1, 2-16:1) + phosphatidylglycerol (1-16:0, 2-16:1) -> 2 H+ + CMP + cardiolipin (1-18:1, 2-16:1, 3-16:0, 4-16:1)  (mitochondrial membrane)
   Genes: CRD1
   Note: model.S(1588,1258) curated (PR #222)

244. CL synthase (1-16:0, 2-18:1, 3-16:0, 4-16:1), mitochondrial membrane, EC 2.7.8.41
   CDP-diacylglycerol (1-16:0, 2-18:1) + phosphatidylglycerol (1-16:0, 2-16:1) -> 2 H+ + CMP + cardiolipin (1-16:0, 2-18:1, 3-16:0, 4-16:1)  (mitochondrial membrane)
   Genes: CRD1
   Note: model.S(1588,1264) curated (PR #222)

245. CL (1-16:0, 2-18:1, 3-16:0, 4-16:1) phospholipase (1-position), mitochondrial membrane, EC 3.5.1.-
   H2O + cardiolipin (1-16:0, 2-18:1, 3-16:0, 4-16:1) -> H+ + palmitate + monolysocardiolipin (2-18:1, 3-16:0, 4-16:1)  (mitochondrial membrane)
   Genes: CLD1

246. CL (1-16:0, 2-18:1, 3-16:0, 4-16:1) phospholipase (3-position), mitochondrial membrane, EC 3.5.1.-
   H2O + cardiolipin (1-16:0, 2-18:1, 3-16:0, 4-16:1) -> H+ + palmitate + monolysocardiolipin (1-16:0, 2-18:1, 4-16:1)  (mitochondrial membrane)
   Genes: CLD1

247. CL synthase (1-16:1, 2-18:1, 3-16:0, 4-16:1), mitochondrial membrane, EC 2.7.8.41
   CDP-diacylglycerol (1-16:1, 2-18:1) + phosphatidylglycerol (1-16:0, 2-16:1) -> 2 H+ + CMP + cardiolipin (1-16:1, 2-18:1, 3-16:0, 4-16:1)  (mitochondrial membrane)
   Genes: CRD1
   Note: model.S(1588,1270) curated (PR #222)

248. PG phospholipase C (1-16:0, 2-16:1), mitochondrial membrane, EC 3.1.4.-
   H2O + phosphatidylglycerol (1-16:0, 2-16:1) -> 2 H+ + glycerol 3-phosphate + diglyceride (1-16:0, 2-16:1)  (mitochondrial membrane)
   Genes: PGC1
   Note: model.S(1588,1772) curated (PR #222)

249. phosphatidylglycerolphosphate synthase (1-16:1, 2-16:1), mitochondrial membrane, EC 2.7.8.5
   CDP-diacylglycerol (1-16:1, 2-16:1) + glycerol 3-phosphate -> CMP + 3-(3-sn-phosphatidyl)-sn-glycerol 1-phosphate (1-16:1, 2-16:1)  (mitochondrial membrane)
   Genes: PGS1
   Note: model.S(1588,1229) curated (PR #222)

250. PGP phosphatase (1-16:1, 2-16:1), mitochondrial membrane, EC 3.1.3.27
   3-(3-sn-phosphatidyl)-sn-glycerol 1-phosphate (1-16:1, 2-16:1) + H2O -> 2 H+ + phosphate + phosphatidylglycerol (1-16:1, 2-16:1)  (mitochondrial membrane)
   Genes: GEP4
   Note: model.S(1588,1235) curated (PR #222)

251. CL synthase (1-16:0, 2-16:1, 3-16:1, 4-16:1), mitochondrial membrane, EC 2.7.8.41
   CDP-diacylglycerol (1-16:0, 2-16:1) + phosphatidylglycerol (1-16:1, 2-16:1) -> 2 H+ + CMP + cardiolipin (1-16:0, 2-16:1, 3-16:1, 4-16:1)  (mitochondrial membrane)
   Genes: CRD1
   Note: model.S(1588,1241) curated (PR #222)

252. CL synthase (1-16:1, 2-16:1, 3-16:1, 4-16:1), mitochondrial membrane, EC 2.7.8.41
   CDP-diacylglycerol (1-16:1, 2-16:1) + phosphatidylglycerol (1-16:1, 2-16:1) -> 2 H+ + CMP + cardiolipin (1-16:1, 2-16:1, 3-16:1, 4-16:1)  (mitochondrial membrane)
   Genes: CRD1
   Note: model.S(1588,1247) curated (PR #222)

253. CL synthase (1-18:0, 2-16:1, 3-16:1, 4-16:1), mitochondrial membrane, EC 2.7.8.41
   CDP-diacylglycerol (1-18:0, 2-16:1) + phosphatidylglycerol (1-16:1, 2-16:1) -> 2 H+ + CMP + cardiolipin (1-18:0, 2-16:1, 3-16:1, 4-16:1)  (mitochondrial membrane)
   Genes: CRD1
   Note: model.S(1588,1253) curated (PR #222)

254. CL synthase (1-18:1, 2-16:1, 3-16:1, 4-16:1), mitochondrial membrane, EC 2.7.8.41
   CDP-diacylglycerol (1-18:1, 2-16:1) + phosphatidylglycerol (1-16:1, 2-16:1) -> 2 H+ + CMP + cardiolipin (1-18:1, 2-16:1, 3-16:1, 4-16:1)  (mitochondrial membrane)
   Genes: CRD1
   Note: model.S(1588,1259) curated (PR #222)

255. CL synthase (1-16:0, 2-18:1, 3-16:1, 4-16:1), mitochondrial membrane, EC 2.7.8.41
   CDP-diacylglycerol (1-16:0, 2-18:1) + phosphatidylglycerol (1-16:1, 2-16:1) -> 2 H+ + CMP + cardiolipin (1-16:0, 2-18:1, 3-16:1, 4-16:1)  (mitochondrial membrane)
   Genes: CRD1
   Note: model.S(1588,1265) curated (PR #222)

256. CL synthase (1-16:1, 2-18:1, 3-16:1, 4-16:1), mitochondrial membrane, EC 2.7.8.41
   CDP-diacylglycerol (1-16:1, 2-18:1) + phosphatidylglycerol (1-16:1, 2-16:1) -> 2 H+ + CMP + cardiolipin (1-16:1, 2-18:1, 3-16:1, 4-16:1)  (mitochondrial membrane)
   Genes: CRD1
   Note: model.S(1588,1271) curated (PR #222)

257. PG phospholipase C (1-16:1, 2-16:1), mitochondrial membrane, EC 3.1.4.-
   H2O + phosphatidylglycerol (1-16:1, 2-16:1) -> 2 H+ + glycerol 3-phosphate + diglyceride (1-16:1, 2-16:1)  (mitochondrial membrane)
   Genes: PGC1
   Note: model.S(1588,1773) curated (PR #222)

258. phosphatidylglycerolphosphate synthase (1-18:0, 2-16:1), mitochondrial membrane, EC 2.7.8.5
   CDP-diacylglycerol (1-18:0, 2-16:1) + glycerol 3-phosphate -> CMP + 3-(3-sn-phosphatidyl)-sn-glycerol 1-phosphate (1-18:0, 2-16:1)  (mitochondrial membrane)
   Genes: PGS1
   Note: model.S(1588,1230) curated (PR #222)

259. PGP phosphatase (1-18:0, 2-16:1), mitochondrial membrane, EC 3.1.3.27
   3-(3-sn-phosphatidyl)-sn-glycerol 1-phosphate (1-18:0, 2-16:1) + H2O -> 2 H+ + phosphate + phosphatidylglycerol (1-18:0, 2-16:1)  (mitochondrial membrane)
   Genes: GEP4
   Note: model.S(1588,1236) curated (PR #222)

260. CL synthase (1-16:0, 2-16:1, 3-18:0, 4-16:1), mitochondrial membrane, EC 2.7.8.41
   CDP-diacylglycerol (1-16:0, 2-16:1) + phosphatidylglycerol (1-18:0, 2-16:1) -> 2 H+ + CMP + cardiolipin (1-16:0, 2-16:1, 3-18:0, 4-16:1)  (mitochondrial membrane)
   Genes: CRD1
   Note: model.S(1588,1242) curated (PR #222)

261. CL (1-16:0, 2-16:1, 3-18:0, 4-16:1) phospholipase (1-position), mitochondrial membrane, EC 3.5.1.-
   H2O + cardiolipin (1-16:0, 2-16:1, 3-18:0, 4-16:1) -> H+ + palmitate + monolysocardiolipin (2-16:1, 3-18:0, 4-16:1)  (mitochondrial membrane)
   Genes: CLD1

262. CL (1-16:0, 2-16:1, 3-18:0, 4-16:1) phospholipase (3-position), mitochondrial membrane, EC 3.5.1.-
   H2O + cardiolipin (1-16:0, 2-16:1, 3-18:0, 4-16:1) -> H+ + stearate + monolysocardiolipin (1-16:0, 2-16:1, 4-16:1)  (mitochondrial membrane)
   Genes: CLD1

263. CL synthase (1-16:1, 2-16:1, 3-18:0, 4-16:1), mitochondrial membrane, EC 2.7.8.41
   CDP-diacylglycerol (1-16:1, 2-16:1) + phosphatidylglycerol (1-18:0, 2-16:1) -> 2 H+ + CMP + cardiolipin (1-16:1, 2-16:1, 3-18:0, 4-16:1)  (mitochondrial membrane)
   Genes: CRD1
   Note: model.S(1588,1248) curated (PR #222)

264. CL synthase (1-18:0, 2-16:1, 3-18:0, 4-16:1), mitochondrial membrane, EC 2.7.8.41
   CDP-diacylglycerol (1-18:0, 2-16:1) + phosphatidylglycerol (1-18:0, 2-16:1) -> 2 H+ + CMP + cardiolipin (1-18:0, 2-16:1, 3-18:0, 4-16:1)  (mitochondrial membrane)
   Genes: CRD1
   Note: model.S(1588,1254) curated (PR #222)

265. CL (1-18:0, 2-16:1, 3-18:0, 4-16:1) phospholipase (1-position), mitochondrial membrane, EC 3.5.1.-
   H2O + cardiolipin (1-18:0, 2-16:1, 3-18:0, 4-16:1) -> H+ + monolysocardiolipin (2-16:1, 3-18:0, 4-16:1) + stearate  (mitochondrial membrane)
   Genes: CLD1

266. CL (1-18:0, 2-16:1, 3-18:0, 4-16:1) phospholipase (3-position), mitochondrial membrane, EC 3.5.1.-
   H2O + cardiolipin (1-18:0, 2-16:1, 3-18:0, 4-16:1) -> H+ + stearate + monolysocardiolipin (1-18:0, 2-16:1, 4-16:1)  (mitochondrial membrane)
   Genes: CLD1

267. CL synthase (1-18:1, 2-16:1, 3-18:0, 4-16:1), mitochondrial membrane, EC 2.7.8.41
   CDP-diacylglycerol (1-18:1, 2-16:1) + phosphatidylglycerol (1-18:0, 2-16:1) -> 2 H+ + CMP + cardiolipin (1-18:1, 2-16:1, 3-18:0, 4-16:1)  (mitochondrial membrane)
   Genes: CRD1
   Note: model.S(1588,1260) curated (PR #222)

268. CL synthase (1-16:0, 2-18:1, 3-18:0, 4-16:1), mitochondrial membrane, EC 2.7.8.41
   CDP-diacylglycerol (1-16:0, 2-18:1) + phosphatidylglycerol (1-18:0, 2-16:1) -> 2 H+ + CMP + cardiolipin (1-16:0, 2-18:1, 3-18:0, 4-16:1)  (mitochondrial membrane)
   Genes: CRD1
   Note: model.S(1588,1266) curated (PR #222)

269. CL (1-16:0, 2-18:1, 3-18:0, 4-16:1) phospholipase (1-position), mitochondrial membrane, EC 3.5.1.-
   H2O + cardiolipin (1-16:0, 2-18:1, 3-18:0, 4-16:1) -> H+ + palmitate + monolysocardiolipin (2-18:1, 3-18:0, 4-16:1)  (mitochondrial membrane)
   Genes: CLD1

270. CL (1-16:0, 2-18:1, 3-18:0, 4-16:1) phospholipase (3-position), mitochondrial membrane, EC 3.5.1.-
   H2O + cardiolipin (1-16:0, 2-18:1, 3-18:0, 4-16:1) -> H+ + stearate + monolysocardiolipin (1-16:0, 2-18:1, 4-16:1)  (mitochondrial membrane)
   Genes: CLD1

271. CL synthase (1-16:1, 2-18:1, 3-18:0, 4-16:1), mitochondrial membrane, EC 2.7.8.41
   CDP-diacylglycerol (1-16:1, 2-18:1) + phosphatidylglycerol (1-18:0, 2-16:1) -> 2 H+ + CMP + cardiolipin (1-16:1, 2-18:1, 3-18:0, 4-16:1)  (mitochondrial membrane)
   Genes: CRD1
   Note: model.S(1588,1272) curated (PR #222)

272. PG phospholipase C (1-18:0, 2-16:1), mitochondrial membrane, EC 3.1.4.-
   H2O + phosphatidylglycerol (1-18:0, 2-16:1) -> 2 H+ + glycerol 3-phosphate + diglyceride (1-18:0, 2-16:1)  (mitochondrial membrane)
   Genes: PGC1
   Note: model.S(1588,1774) curated (PR #222)

273. phosphatidylglycerolphosphate synthase (1-18:1, 2-16:1), mitochondrial membrane, EC 2.7.8.5
   CDP-diacylglycerol (1-18:1, 2-16:1) + glycerol 3-phosphate -> CMP + 3-(3-sn-phosphatidyl)-sn-glycerol 1-phosphate (1-18:1, 2-16:1)  (mitochondrial membrane)
   Genes: PGS1
   Note: model.S(1588,1231) curated (PR #222)

274. PGP phosphatase (1-18:1, 2-16:1), mitochondrial membrane, EC 3.1.3.27
   3-(3-sn-phosphatidyl)-sn-glycerol 1-phosphate (1-18:1, 2-16:1) + H2O -> 2 H+ + phosphate + phosphatidylglycerol (1-18:1, 2-16:1)  (mitochondrial membrane)
   Genes: GEP4
   Note: model.S(1588,1237) curated (PR #222)

275. CL synthase (1-16:0, 2-16:1, 3-18:1, 4-16:1), mitochondrial membrane, EC 2.7.8.41
   CDP-diacylglycerol (1-16:0, 2-16:1) + phosphatidylglycerol (1-18:1, 2-16:1) -> 2 H+ + CMP + cardiolipin (1-16:0, 2-16:1, 3-18:1, 4-16:1)  (mitochondrial membrane)
   Genes: CRD1
   Note: model.S(1588,1243) curated (PR #222)

276. CL synthase (1-16:1, 2-16:1, 3-18:1, 4-16:1), mitochondrial membrane, EC 2.7.8.41
   CDP-diacylglycerol (1-16:1, 2-16:1) + phosphatidylglycerol (1-18:1, 2-16:1) -> 2 H+ + CMP + cardiolipin (1-16:1, 2-16:1, 3-18:1, 4-16:1)  (mitochondrial membrane)
   Genes: CRD1
   Note: model.S(1588,1249) curated (PR #222)

277. CL synthase (1-18:0, 2-16:1, 3-18:1, 4-16:1), mitochondrial membrane, EC 2.7.8.41
   CDP-diacylglycerol (1-18:0, 2-16:1) + phosphatidylglycerol (1-18:1, 2-16:1) -> 2 H+ + CMP + cardiolipin (1-18:0, 2-16:1, 3-18:1, 4-16:1)  (mitochondrial membrane)
   Genes: CRD1
   Note: model.S(1588,1255) curated (PR #222)

278. CL synthase (1-18:1, 2-16:1, 3-18:1, 4-16:1), mitochondrial membrane, EC 2.7.8.41
   CDP-diacylglycerol (1-18:1, 2-16:1) + phosphatidylglycerol (1-18:1, 2-16:1) -> 2 H+ + CMP + cardiolipin (1-18:1, 2-16:1, 3-18:1, 4-16:1)  (mitochondrial membrane)
   Genes: CRD1
   Note: model.S(1588,1261) curated (PR #222)

279. CL synthase (1-16:0, 2-18:1, 3-18:1, 4-16:1), mitochondrial membrane, EC 2.7.8.41
   CDP-diacylglycerol (1-16:0, 2-18:1) + phosphatidylglycerol (1-18:1, 2-16:1) -> 2 H+ + CMP + cardiolipin (1-16:0, 2-18:1, 3-18:1, 4-16:1)  (mitochondrial membrane)
   Genes: CRD1
   Note: model.S(1588,1267) curated (PR #222)

280. CL synthase (1-16:1, 2-18:1, 3-18:1, 4-16:1), mitochondrial membrane, EC 2.7.8.41
   CDP-diacylglycerol (1-16:1, 2-18:1) + phosphatidylglycerol (1-18:1, 2-16:1) -> 2 H+ + CMP + cardiolipin (1-16:1, 2-18:1, 3-18:1, 4-16:1)  (mitochondrial membrane)
   Genes: CRD1
   Note: model.S(1588,1273) curated (PR #222)

281. PG phospholipase C (1-18:1, 2-16:1), mitochondrial membrane, EC 3.1.4.-
   H2O + phosphatidylglycerol (1-18:1, 2-16:1) -> 2 H+ + glycerol 3-phosphate + diglyceride (1-18:1, 2-16:1)  (mitochondrial membrane)
   Genes: PGC1
   Note: model.S(1588,1775) curated (PR #222)

282. phosphatidylglycerolphosphate synthase (1-16:0, 2-18:1), mitochondrial membrane, EC 2.7.8.5
   CDP-diacylglycerol (1-16:0, 2-18:1) + glycerol 3-phosphate -> CMP + 3-(3-sn-phosphatidyl)-sn-glycerol 1-phosphate (1-16:0, 2-18:1)  (mitochondrial membrane)
   Genes: PGS1
   Note: model.S(1588,1232) curated (PR #222)

283. PGP phosphatase (1-16:0, 2-18:1), mitochondrial membrane, EC 3.1.3.27
   3-(3-sn-phosphatidyl)-sn-glycerol 1-phosphate (1-16:0, 2-18:1) + H2O -> 2 H+ + phosphate + phosphatidylglycerol (1-16:0, 2-18:1)  (mitochondrial membrane)
   Genes: GEP4
   Note: model.S(1588,1238) curated (PR #222)

284. CL synthase (1-16:0, 2-16:1, 3-16:0, 4-18:1), mitochondrial membrane, EC 2.7.8.41
   CDP-diacylglycerol (1-16:0, 2-16:1) + phosphatidylglycerol (1-16:0, 2-18:1) -> 2 H+ + CMP + cardiolipin (1-16:0, 2-16:1, 3-16:0, 4-18:1)  (mitochondrial membrane)
   Genes: CRD1
   Note: model.S(1588,1244) curated (PR #222)

285. CL (1-16:0, 2-16:1, 3-16:0, 4-18:1) phospholipase (1-position), mitochondrial membrane, EC 3.5.1.-
   H2O + cardiolipin (1-16:0, 2-16:1, 3-16:0, 4-18:1) -> H+ + palmitate + monolysocardiolipin (2-16:1, 3-16:0, 4-18:1)  (mitochondrial membrane)
   Genes: CLD1

286. CL (1-16:0, 2-16:1, 3-16:0, 4-18:1) phospholipase (3-position), mitochondrial membrane, EC 3.5.1.-
   H2O + cardiolipin (1-16:0, 2-16:1, 3-16:0, 4-18:1) -> H+ + palmitate + monolysocardiolipin (1-16:0, 2-16:1, 4-18:1)  (mitochondrial membrane)
   Genes: CLD1

287. CL synthase (1-16:1, 2-16:1, 3-16:0, 4-18:1), mitochondrial membrane, EC 2.7.8.41
   CDP-diacylglycerol (1-16:1, 2-16:1) + phosphatidylglycerol (1-16:0, 2-18:1) -> 2 H+ + CMP + cardiolipin (1-16:1, 2-16:1, 3-16:0, 4-18:1)  (mitochondrial membrane)
   Genes: CRD1
   Note: model.S(1588,1250) curated (PR #222)

288. CL synthase (1-18:0, 2-16:1, 3-16:0, 4-18:1), mitochondrial membrane, EC 2.7.8.41
   CDP-diacylglycerol (1-18:0, 2-16:1) + phosphatidylglycerol (1-16:0, 2-18:1) -> 2 H+ + CMP + cardiolipin (1-18:0, 2-16:1, 3-16:0, 4-18:1)  (mitochondrial membrane)
   Genes: CRD1
   Note: model.S(1588,1256) curated (PR #222)

289. CL (1-18:0, 2-16:1, 3-16:0, 4-18:1) phospholipase (1-position), mitochondrial membrane, EC 3.5.1.-
   H2O + cardiolipin (1-18:0, 2-16:1, 3-16:0, 4-18:1) -> H+ + monolysocardiolipin (2-16:1, 3-16:0, 4-18:1) + stearate  (mitochondrial membrane)
   Genes: CLD1

290. CL (1-18:0, 2-16:1, 3-16:0, 4-18:1) phospholipase (3-position), mitochondrial membrane, EC 3.5.1.-
   H2O + cardiolipin (1-18:0, 2-16:1, 3-16:0, 4-18:1) -> H+ + palmitate + monolysocardiolipin (1-18:0, 2-16:1, 4-18:1)  (mitochondrial membrane)
   Genes: CLD1

291. CL synthase (1-18:1, 2-16:1, 3-16:0, 4-18:1), mitochondrial membrane, EC 2.7.8.41
   CDP-diacylglycerol (1-18:1, 2-16:1) + phosphatidylglycerol (1-16:0, 2-18:1) -> 2 H+ + CMP + cardiolipin (1-18:1, 2-16:1, 3-16:0, 4-18:1)  (mitochondrial membrane)
   Genes: CRD1
   Note: model.S(1588,1262) curated (PR #222)

292. CL synthase (1-16:0, 2-18:1, 3-16:0, 4-18:1), mitochondrial membrane, EC 2.7.8.41
   CDP-diacylglycerol (1-16:0, 2-18:1) + phosphatidylglycerol (1-16:0, 2-18:1) -> 2 H+ + CMP + cardiolipin (1-16:0, 2-18:1, 3-16:0, 4-18:1)  (mitochondrial membrane)
   Genes: CRD1
   Note: model.S(1588,1268) curated (PR #222)

293. CL (1-16:0, 2-18:1, 3-16:0, 4-18:1) phospholipase (1-position), mitochondrial membrane, EC 3.5.1.-
   H2O + cardiolipin (1-16:0, 2-18:1, 3-16:0, 4-18:1) -> H+ + palmitate + monolysocardiolipin (2-18:1, 3-16:0, 4-18:1)  (mitochondrial membrane)
   Genes: CLD1

294. CL (1-16:0, 2-18:1, 3-16:0, 4-18:1) phospholipase (3-position), mitochondrial membrane, EC 3.5.1.-
   H2O + cardiolipin (1-16:0, 2-18:1, 3-16:0, 4-18:1) -> H+ + palmitate + monolysocardiolipin (1-16:0, 2-18:1, 4-18:1)  (mitochondrial membrane)
   Genes: CLD1

295. CL synthase (1-16:1, 2-18:1, 3-16:0, 4-18:1), mitochondrial membrane, EC 2.7.8.41
   CDP-diacylglycerol (1-16:1, 2-18:1) + phosphatidylglycerol (1-16:0, 2-18:1) -> 2 H+ + CMP + cardiolipin (1-16:1, 2-18:1, 3-16:0, 4-18:1)  (mitochondrial membrane)
   Genes: CRD1
   Note: model.S(1588,1274) curated (PR #222)

296. PG phospholipase C (1-16:0, 2-18:1), mitochondrial membrane, EC 3.1.4.-
   H2O + phosphatidylglycerol (1-16:0, 2-18:1) -> 2 H+ + glycerol 3-phosphate + diglyceride (1-16:0, 2-18:1)  (mitochondrial membrane)
   Genes: PGC1
   Note: model.S(1588,1776) curated (PR #222)

297. phosphatidylglycerolphosphate synthase (1-16:1, 2-18:1), mitochondrial membrane, EC 2.7.8.5
   CDP-diacylglycerol (1-16:1, 2-18:1) + glycerol 3-phosphate -> CMP + 3-(3-sn-phosphatidyl)-sn-glycerol 1-phosphate (1-16:1, 2-18:1)  (mitochondrial membrane)
   Genes: PGS1
   Note: model.S(1588,1233) curated (PR #222)

298. PGP phosphatase (1-16:1, 2-18:1), mitochondrial membrane, EC 3.1.3.27
   3-(3-sn-phosphatidyl)-sn-glycerol 1-phosphate (1-16:1, 2-18:1) + H2O -> 2 H+ + phosphate + phosphatidylglycerol (1-16:1, 2-18:1)  (mitochondrial membrane)
   Genes: GEP4
   Note: model.S(1588,1239) curated (PR #222)

299. CL synthase (1-16:0, 2-16:1, 3-16:1, 4-18:1), mitochondrial membrane, EC 2.7.8.41
   CDP-diacylglycerol (1-16:0, 2-16:1) + phosphatidylglycerol (1-16:1, 2-18:1) -> 2 H+ + CMP + cardiolipin (1-16:0, 2-16:1, 3-16:1, 4-18:1)  (mitochondrial membrane)
   Genes: CRD1
   Note: model.S(1588,1245) curated (PR #222)

300. CL synthase (1-16:1, 2-16:1, 3-16:1, 4-18:1), mitochondrial membrane, EC 2.7.8.41
   CDP-diacylglycerol (1-16:1, 2-16:1) + phosphatidylglycerol (1-16:1, 2-18:1) -> 2 H+ + CMP + cardiolipin (1-16:1, 2-16:1, 3-16:1, 4-18:1)  (mitochondrial membrane)
   Genes: CRD1
   Note: model.S(1588,1251) curated (PR #222)

301. CL synthase (1-18:0, 2-16:1, 3-16:1, 4-18:1), mitochondrial membrane, EC 2.7.8.41
   CDP-diacylglycerol (1-18:0, 2-16:1) + phosphatidylglycerol (1-16:1, 2-18:1) -> 2 H+ + CMP + cardiolipin (1-18:0, 2-16:1, 3-16:1, 4-18:1)  (mitochondrial membrane)
   Genes: CRD1
   Note: model.S(1588,1257) curated (PR #222)

302. CL synthase (1-18:1, 2-16:1, 3-16:1, 4-18:1), mitochondrial membrane, EC 2.7.8.41
   CDP-diacylglycerol (1-18:1, 2-16:1) + phosphatidylglycerol (1-16:1, 2-18:1) -> 2 H+ + CMP + cardiolipin (1-18:1, 2-16:1, 3-16:1, 4-18:1)  (mitochondrial membrane)
   Genes: CRD1
   Note: model.S(1588,1263) curated (PR #222)

303. CL synthase (1-16:0, 2-18:1, 3-16:1, 4-18:1), mitochondrial membrane, EC 2.7.8.41
   CDP-diacylglycerol (1-16:0, 2-18:1) + phosphatidylglycerol (1-16:1, 2-18:1) -> 2 H+ + CMP + cardiolipin (1-16:0, 2-18:1, 3-16:1, 4-18:1)  (mitochondrial membrane)
   Genes: CRD1
   Note: model.S(1588,1269) curated (PR #222)

304. CL synthase (1-16:1, 2-18:1, 3-16:1, 4-18:1), mitochondrial membrane, EC 2.7.8.41
   CDP-diacylglycerol (1-16:1, 2-18:1) + phosphatidylglycerol (1-16:1, 2-18:1) -> 2 H+ + CMP + cardiolipin (1-16:1, 2-18:1, 3-16:1, 4-18:1)  (mitochondrial membrane)
   Genes: CRD1
   Note: model.S(1588,1275) curated (PR #222)

305. PG phospholipase C (1-16:1, 2-18:1), mitochondrial membrane, EC 3.1.4.-
   H2O + phosphatidylglycerol (1-16:1, 2-18:1) -> 2 H+ + glycerol 3-phosphate + diglyceride (1-16:1, 2-18:1)  (mitochondrial membrane)
   Genes: PGC1
   Note: model.S(1588,1777) curated (PR #222)

306. CDP-diacylglycerol synthase (1-16:1, 2-16:1), mitochondrial membrane, EC 2.7.7.41
   CTP + H+ + phosphatidate (1-16:1, 2-16:1) <-> diphosphate + CDP-diacylglycerol (1-16:1, 2-16:1)  (mitochondrial membrane)
   Genes: CDS1

307. CDP-diacylglycerol synthase (1-18:0, 2-16:1), mitochondrial membrane, EC 2.7.7.41
   CTP + H+ + phosphatidate (1-18:0, 2-16:1) <-> diphosphate + CDP-diacylglycerol (1-18:0, 2-16:1)  (mitochondrial membrane)
   Genes: CDS1

308. CDP-diacylglycerol synthase (1-18:1, 2-16:1), mitochondrial membrane, EC 2.7.7.41
   CTP + H+ + phosphatidate (1-18:1, 2-16:1) <-> diphosphate + CDP-diacylglycerol (1-18:1, 2-16:1)  (mitochondrial membrane)
   Genes: CDS1

309. CDP-diacylglycerol synthase (1-16:0, 2-18:1), mitochondrial membrane, EC 2.7.7.41
   CTP + H+ + phosphatidate (1-16:0, 2-18:1) <-> diphosphate + CDP-diacylglycerol (1-16:0, 2-18:1)  (mitochondrial membrane)
   Genes: CDS1

310. CDP-diacylglycerol synthase (1-16:1, 2-18:1), mitochondrial membrane, EC 2.7.7.41
   CTP + H+ + phosphatidate (1-16:1, 2-18:1) <-> diphosphate + CDP-diacylglycerol (1-16:1, 2-18:1)  (mitochondrial membrane)
   Genes: CDS1

311. lysoPI acyltransferase (1-18:0, 2-16:1), ER membrane, EC 2.3.-.-
   stearoyl-CoA + sn-2-acyl-1-lysophosphatidylinositol (16:1) <-> coenzyme A + 1-phosphatidyl-1D-myo-inositol (1-18:0, 2-16:1)  (endoplasmic reticulum membrane)
   Genes: CST26

312. lysoPI acyltransferase (1-18:0, 2-18:1), ER membrane, EC 2.3.-.-
   stearoyl-CoA + sn-2-acyl-1-lysophosphatidylinositol (18:1) <-> coenzyme A + 1-phosphatidyl-1D-myo-inositol (1-18:0, 2-18:1)  (endoplasmic reticulum membrane)
   Genes: CST26

313. PS decarboxylase (1-16:0, 2-16:1), mitochondrial membrane, EC 4.1.1.65
   phosphatidyl-L-serine (1-16:0, 2-16:1) -> carbon dioxide + phosphatidylethanolamine (1-16:0, 2-16:1)  (mitochondrial membrane)
   Genes: PSD1
   Note: model.S(1588,1156) curated (PR #222)

314. PS decarboxylase (1-16:1, 2-16:1), mitochondrial membrane, EC 4.1.1.65
   phosphatidyl-L-serine (1-16:1, 2-16:1) -> carbon dioxide + phosphatidylethanolamine (1-16:1, 2-16:1)  (mitochondrial membrane)
   Genes: PSD1
   Note: model.S(1588,1157) curated (PR #222)

315. PS decarboxylase (1-18:0, 2-16:1), mitochondrial membrane, EC 4.1.1.65
   phosphatidyl-L-serine (1-18:0, 2-16:1) -> carbon dioxide + phosphatidylethanolamine (1-18:0, 2-16:1)  (mitochondrial membrane)
   Genes: PSD1
   Note: model.S(1588,1158) curated (PR #222)

316. PS decarboxylase (1-18:1, 2-16:1), mitochondrial membrane, EC 4.1.1.65
   phosphatidyl-L-serine (1-18:1, 2-16:1) -> carbon dioxide + phosphatidylethanolamine (1-18:1, 2-16:1)  (mitochondrial membrane)
   Genes: PSD1
   Note: model.S(1588,1159) curated (PR #222)

317. PS decarboxylase (1-16:0, 2-18:1), mitochondrial membrane, EC 4.1.1.65
   phosphatidyl-L-serine (1-16:0, 2-18:1) -> carbon dioxide + phosphatidylethanolamine (1-16:0, 2-18:1)  (mitochondrial membrane)
   Genes: PSD1
   Note: model.S(1588,1160) curated (PR #222)

318. PS decarboxylase (1-16:1, 2-18:1), mitochondrial membrane, EC 4.1.1.65
   phosphatidyl-L-serine (1-16:1, 2-18:1) -> carbon dioxide + phosphatidylethanolamine (1-16:1, 2-18:1)  (mitochondrial membrane)
   Genes: PSD1
   Note: model.S(1588,1161) curated (PR #222)

319. PS decarboxylase (1-18:0, 2-18:1), mitochondrial membrane, EC 4.1.1.65
   phosphatidyl-L-serine (1-18:0, 2-18:1) -> carbon dioxide + phosphatidylethanolamine (1-18:0, 2-18:1)  (mitochondrial membrane)
   Genes: PSD1
   Note: model.S(1588,1162) curated (PR #222)

320. PS decarboxylase (1-18:1, 2-18:1), mitochondrial membrane, EC 4.1.1.65
   phosphatidyl-L-serine (1-18:1, 2-18:1) -> carbon dioxide + phosphatidylethanolamine (1-18:1, 2-18:1)  (mitochondrial membrane)
   Genes: PSD1
   Note: model.S(1588,1163) curated (PR #222)

321. PS decarboxylase (1-16:0, 2-16:1), Golgi membrane, EC 4.1.1.65
   phosphatidyl-L-serine (1-16:0, 2-16:1) -> carbon dioxide + phosphatidylethanolamine (1-16:0, 2-16:1)  (Golgi membrane)
   Genes: PSD2
   Note: model.S(1640,1164) curated (PR #222)

322. PS decarboxylase (1-16:1, 2-16:1), Golgi membrane, EC 4.1.1.65
   phosphatidyl-L-serine (1-16:1, 2-16:1) -> carbon dioxide + phosphatidylethanolamine (1-16:1, 2-16:1)  (Golgi membrane)
   Genes: PSD2
   Note: model.S(1640,1165) curated (PR #222)

323. PS decarboxylase (1-18:0, 2-16:1), Golgi membrane, EC 4.1.1.65
   phosphatidyl-L-serine (1-18:0, 2-16:1) -> carbon dioxide + phosphatidylethanolamine (1-18:0, 2-16:1)  (Golgi membrane)
   Genes: PSD2
   Note: model.S(1640,1166) curated (PR #222)

324. PS decarboxylase (1-18:1, 2-16:1), Golgi membrane, EC 4.1.1.65
   phosphatidyl-L-serine (1-18:1, 2-16:1) -> carbon dioxide + phosphatidylethanolamine (1-18:1, 2-16:1)  (Golgi membrane)
   Genes: PSD2
   Note: model.S(1640,1167) curated (PR #222)

325. PS decarboxylase (1-16:0, 2-18:1), Golgi membrane, EC 4.1.1.65
   phosphatidyl-L-serine (1-16:0, 2-18:1) -> carbon dioxide + phosphatidylethanolamine (1-16:0, 2-18:1)  (Golgi membrane)
   Genes: PSD2
   Note: model.S(1640,1168) curated (PR #222)

326. PS decarboxylase (1-16:1, 2-18:1), Golgi membrane, EC 4.1.1.65
   phosphatidyl-L-serine (1-16:1, 2-18:1) -> carbon dioxide + phosphatidylethanolamine (1-16:1, 2-18:1)  (Golgi membrane)
   Genes: PSD2
   Note: model.S(1640,1169) curated (PR #222)

327. PS decarboxylase (1-18:0, 2-18:1), Golgi membrane, EC 4.1.1.65
   phosphatidyl-L-serine (1-18:0, 2-18:1) -> carbon dioxide + phosphatidylethanolamine (1-18:0, 2-18:1)  (Golgi membrane)
   Genes: PSD2
   Note: model.S(1640,1170) curated (PR #222)

328. PS decarboxylase (1-18:1, 2-18:1), Golgi membrane, EC 4.1.1.65
   phosphatidyl-L-serine (1-18:1, 2-18:1) -> carbon dioxide + phosphatidylethanolamine (1-18:1, 2-18:1)  (Golgi membrane)
   Genes: PSD2
   Note: model.S(1640,1171) curated (PR #222)

329. PS decarboxylase (1-16:0, 2-16:1), vacuolar membrane, EC 4.1.1.65
   phosphatidyl-L-serine (1-16:0, 2-16:1) -> carbon dioxide + phosphatidylethanolamine (1-16:0, 2-16:1)  (vacuolar membrane)
   Genes: PSD2
   Note: model.S(1658,1172) curated (PR #222)

330. PS decarboxylase (1-16:1, 2-16:1), vacuolar membrane, EC 4.1.1.65
   phosphatidyl-L-serine (1-16:1, 2-16:1) -> carbon dioxide + phosphatidylethanolamine (1-16:1, 2-16:1)  (vacuolar membrane)
   Genes: PSD2
   Note: model.S(1658,1173) curated (PR #222)

331. PS decarboxylase (1-18:0, 2-16:1), vacuolar membrane, EC 4.1.1.65
   phosphatidyl-L-serine (1-18:0, 2-16:1) -> carbon dioxide + phosphatidylethanolamine (1-18:0, 2-16:1)  (vacuolar membrane)
   Genes: PSD2
   Note: model.S(1658,1174) curated (PR #222)

332. PS decarboxylase (1-18:1, 2-16:1), vacuolar membrane, EC 4.1.1.65
   phosphatidyl-L-serine (1-18:1, 2-16:1) -> carbon dioxide + phosphatidylethanolamine (1-18:1, 2-16:1)  (vacuolar membrane)
   Genes: PSD2
   Note: model.S(1658,1175) curated (PR #222)

333. PS decarboxylase (1-16:0, 2-18:1), vacuolar membrane, EC 4.1.1.65
   phosphatidyl-L-serine (1-16:0, 2-18:1) -> carbon dioxide + phosphatidylethanolamine (1-16:0, 2-18:1)  (vacuolar membrane)
   Genes: PSD2
   Note: model.S(1658,1176) curated (PR #222)

334. PS decarboxylase (1-16:1, 2-18:1), vacuolar membrane, EC 4.1.1.65
   phosphatidyl-L-serine (1-16:1, 2-18:1) -> carbon dioxide + phosphatidylethanolamine (1-16:1, 2-18:1)  (vacuolar membrane)
   Genes: PSD2
   Note: model.S(1658,1177) curated (PR #222)

335. PS decarboxylase (1-18:0, 2-18:1), vacuolar membrane, EC 4.1.1.65
   phosphatidyl-L-serine (1-18:0, 2-18:1) -> carbon dioxide + phosphatidylethanolamine (1-18:0, 2-18:1)  (vacuolar membrane)
   Genes: PSD2
   Note: model.S(1658,1178) curated (PR #222)